A KEGG organism pathway
Organism: Thioalkalivibrio sulfidiphilus (Prokaryotes > Bacteria > other Gammaproteobacteria > Thioalkalivibrio)
Genes are placed on KEGG's reference pathway by orthology. The organism may not use every step.

Reaction sequence 1 (genes listed for only part of it)
1) CO2 + D-Ribulose 1,5-bisphosphate <=> 3-Phospho-D-glycerate. D-Ribulose 1,5-bisphosphate + CO2 + H2O <=> 2 3-Phospho-D-glycerate (R00024, EC 4.1.1.39). Catalysed by ribulose-bisphosphate carboxylase large chain: Tgr7_3203; ribulose-bisphosphate carboxylase small chain: Tgr7_3202.
2) 3-Phospho-D-glycerate <=> 3-Phospho-D-glyceroyl phosphate. ATP + 3-Phospho-D-glycerate <=> ADP + 3-Phospho-D-glyceroyl phosphate (R01512, EC 2.7.2.3). Catalysed by phosphoglycerate kinase: Tgr7_2891.
3) 3-Phospho-D-glyceroyl phosphate <=> D-Glyceraldehyde 3-phosphate. D-Glyceraldehyde 3-phosphate + Orthophosphate + NAD+ <=> 3-Phospho-D-glyceroyl phosphate + NADH + H+ (R01061, EC 1.2.1.12). Catalysed by glyceraldehyde 3-phosphate dehydrogenase (phosphorylating): Tgr7_2892.
4) D-Glyceraldehyde 3-phosphate <=> Glycerone phosphate (R01015, EC 5.3.1.1). Catalysed by triosephosphate isomerase (TIM): Tgr7_0984.
5) D-Glyceraldehyde 3-phosphate + Glycerone phosphate <=> D-Fructose 1,6-bisphosphate. D-Fructose 1,6-bisphosphate <=> Glycerone phosphate + D-Glyceraldehyde 3-phosphate (R01068, EC 4.1.2.13). Catalysed by fructose-bisphosphate aldolase, class II: Tgr7_2889.
6) D-Fructose 1,6-bisphosphate <=> D-Fructose 6-phosphate. D-Fructose 1,6-bisphosphate + H2O <=> D-Fructose 6-phosphate + Orthophosphate (R00762, EC 3.1.3.11). Catalysed by fructose-1,6-bisphosphatase I: Tgr7_0098, Tgr7_0281.
7) D-Fructose 6-phosphate + D-Glyceraldehyde 3-phosphate <=> D-Erythrose 4-phosphate + D-Xylulose 5-phosphate (R01067, EC 2.2.1.1). Catalysed by transketolase: Tgr7_2893.
8) D-Erythrose 4-phosphate + Glycerone phosphate <=> Sedoheptulose 1,7-bisphosphate. Sedoheptulose 1,7-bisphosphate <=> Glycerone phosphate + D-Erythrose 4-phosphate (R01829, EC 4.1.2.13). Catalysed by fructose-bisphosphate aldolase, class II: Tgr7_2889.
9) From the product of step 7: D-Erythrose 4-phosphate + D-Fructose 6-phosphate <=> Sedoheptulose 7-phosphate + D-Glyceraldehyde 3-phosphate. Sedoheptulose 7-phosphate + D-Glyceraldehyde 3-phosphate <=> D-Erythrose 4-phosphate + D-Fructose 6-phosphate (R08575, EC 2.2.1.2). Catalysed by transaldolase: Tgr7_2719.
10) From the product of step 8: Sedoheptulose 1,7-bisphosphate <=> Sedoheptulose 7-phosphate. Reaction R01845. No gene is listed for this step.
11) Sedoheptulose 7-phosphate + D-Glyceraldehyde 3-phosphate <=> D-Ribose 5-phosphate + D-Xylulose 5-phosphate (R01641, EC 2.2.1.1). Catalysed by transketolase: Tgr7_2893.
12) D-Ribose 5-phosphate <=> D-Ribulose 5-phosphate (R01056, EC 5.3.1.6). Catalysed by ribose 5-phosphate isomerase A: Tgr7_2775.
13) From the product of step 11: D-Xylulose 5-phosphate <=> D-Ribulose 5-phosphate. D-Ribulose 5-phosphate <=> D-Xylulose 5-phosphate (R01529, EC 5.1.3.1). Catalysed by ribulose-phosphate 3-epimerase: Tgr7_2879.
14) D-Ribulose 5-phosphate <=> D-Ribulose 1,5-bisphosphate. ATP + D-Ribulose 5-phosphate <=> ADP + D-Ribulose 1,5-bisphosphate (R01523, EC 2.7.1.19). Catalysed by phosphoribulokinase: Tgr7_3240.

Reaction sequence 2
1) beta-D-Glucose 6-phosphate <=> D-Glucono-1,5-lactone 6-phosphate. beta-D-Glucose 6-phosphate + NADP+ <=> D-Glucono-1,5-lactone 6-phosphate + NADPH + H+ (R02736, EC 1.1.1.363, 1.1.1.49). Catalysed by glucose-6-phosphate 1-dehydrogenase: Tgr7_0872. Alternatively: beta-D-Glucose 6-phosphate + NAD+ <=> D-Glucono-1,5-lactone 6-phosphate + NADH + H+ (R10907, EC 1.1.1.363). Catalysed by glucose-6-phosphate 1-dehydrogenase: Tgr7_0872.
2) D-Glucono-1,5-lactone 6-phosphate <=> 6-Phospho-D-gluconate. D-Glucono-1,5-lactone 6-phosphate + H2O <=> 6-Phospho-D-gluconate (R02035, EC 3.1.1.31). Catalysed by 6-phosphogluconolactonase: Tgr7_2720.
3) 6-Phospho-D-gluconate <=> D-Ribulose 5-phosphate. 6-Phospho-D-gluconate + NADP+ <=> D-Ribulose 5-phosphate + CO2 + NADPH + H+ (R01528, EC 1.1.1.44). Catalysed by 6-phosphogluconate dehydrogenase: Tgr7_0873. Alternatively: 6-Phospho-D-gluconate + NAD+ <=> D-Ribulose 5-phosphate + CO2 + NADH + H+ (R10221, EC 1.1.1.343). Catalysed by 6-phosphogluconate dehydrogenase: Tgr7_0873.
4) D-Ribulose 5-phosphate <=> D-Xylulose 5-phosphate. Reaction R01529 (Tgr7_2879), as in step 13 of reaction sequence 1.
5) From the product of step 3: D-Ribulose 5-phosphate <=> D-Ribose 5-phosphate. Reaction R01056 (Tgr7_2775), as in step 12 of reaction sequence 1.
6) D-Ribose 5-phosphate + D-Xylulose 5-phosphate <=> Sedoheptulose 7-phosphate + D-Glyceraldehyde 3-phosphate. Reaction R01641 (Tgr7_2893), as in step 11 of reaction sequence 1.
7) Sedoheptulose 7-phosphate + D-Glyceraldehyde 3-phosphate <=> D-Erythrose 4-phosphate + D-Fructose 6-phosphate. Reaction R08575 (Tgr7_2719), as in step 9 of reaction sequence 1.
8) D-Erythrose 4-phosphate + D-Xylulose 5-phosphate <=> D-Fructose 6-phosphate + D-Glyceraldehyde 3-phosphate. Reaction R01067 (Tgr7_2893), as in step 7 of reaction sequence 1.
9) D-Fructose 6-phosphate <=> alpha-D-Glucose 6-phosphate. alpha-D-Glucose 6-phosphate <=> D-Fructose 6-phosphate (R13199, EC 5.3.1.9). Catalysed by glucose-6-phosphate isomerase: Tgr7_0871.
10) alpha-D-Glucose 6-phosphate <=> beta-D-Glucose 6-phosphate (R02739, EC 5.1.3.15, 5.3.1.9). Catalysed by glucose-6-phosphate 1-epimerase: Tgr7_2611; glucose-6-phosphate isomerase: Tgr7_0871.

Reaction sequence 3 (genes listed for only part of it)
1) Oxaloacetate + Propanoyl-CoA <=> 2-Methylcitrate. 2-Methylcitrate + CoA <=> Propanoyl-CoA + Oxaloacetate + H2O (R00931, EC 2.3.3.5). Catalysed by 2-methylcitrate synthase: Tgr7_1508.
2) 2-Methylcitrate <=> 2-Methyl-trans-aconitate. Reaction R11263. No gene is listed for this step.
3) 2-Methyl-trans-aconitate <=> (Z)-But-2-ene-1,2,3-tricarboxylate. Reaction R11264. No gene is listed for this step.
  Alternative to steps 2-3: 2-Methylcitrate <=> (Z)-But-2-ene-1,2,3-tricarboxylate. 2-Methylcitrate <=> (Z)-But-2-ene-1,2,3-tricarboxylate + H2O (R04424, EC 4.2.1.79). Catalysed by 2-methylcitrate dehydratase: Tgr7_1507.
4) (Z)-But-2-ene-1,2,3-tricarboxylate <=> (2S,3R)-3-Hydroxybutane-1,2,3-tricarboxylate. (2S,3R)-3-Hydroxybutane-1,2,3-tricarboxylate <=> (Z)-But-2-ene-1,2,3-tricarboxylate + H2O (R04425, EC 4.2.1.99). Catalysed by aconitate hydratase A / 2-methylisocitrate dehydratase: Tgr7_1844.
5) (2S,3R)-3-Hydroxybutane-1,2,3-tricarboxylate <=> Succinate. (2S,3R)-3-Hydroxybutane-1,2,3-tricarboxylate <=> Pyruvate + Succinate (R00409, EC 4.1.3.30). Catalysed by isocitrate/methylisocitrate lyase: Tgr7_2552; methylisocitrate lyase: Tgr7_1509.
6) Succinate <=> Fumarate. Quinone + Succinate <=> Hydroquinone + Fumarate (R02164, EC 1.3.5.1). Catalysed by succinate dehydrogenase flavoprotein subunit: Tgr7_1467; succinate dehydrogenase iron-sulfur subunit: Tgr7_1481; succinate dehydrogenase cytochrome b subunit: Tgr7_1465; succinate dehydrogenase membrane anchor subunit: Tgr7_1466.
7) Fumarate <=> (S)-Malate. (S)-Malate <=> Fumarate + H2O (R01082, EC 4.2.1.2). Catalysed by fumarate hydratase, class II: Tgr7_1848.
8) (S)-Malate <=> Oxaloacetate. (S)-Malate + NAD+ <=> Oxaloacetate + NADH + H+ (R00342, EC 1.1.1.37). Catalysed by malate dehydrogenase: Tgr7_2971.

Reaction sequence 4
1) Sulfate <=> Adenylyl sulfate. ATP + Sulfate <=> Diphosphate + Adenylyl sulfate (R00529, EC 2.7.7.4). Catalysed by sulfate adenylyltransferase: Tgr7_0353.
2) Adenylyl sulfate <=> Sulfite. AMP + Sulfite + FAD <=> Adenylyl sulfate + FADH2 (R08553, EC 1.8.99.2). Catalysed by adenylylsulfate reductase, subunit A: Tgr7_0350; adenylylsulfate reductase, subunit B: Tgr7_0351.
3) Sulfite <=> Protein-trisulfide. Protein-trisulfide + NAD+ + 3 H2O <=> Protein dithiol + Sulfite + NADH + H+ (R00861, EC 1.8.1.22). Catalysed by dissimilatory sulfite reductase alpha subunit: Tgr7_2185; dissimilatory sulfite reductase beta subunit: Tgr7_2186; dissimilatory sulfite reductase flavoprotein subunit: Tgr7_2193.
4) Protein-trisulfide <=> Hydrogen sulfide. Hydrogen sulfide + Protein dithiol + 2 p-Benzoquinone <=> Protein-trisulfide + 2 Hydroquinone (R13227, EC 1.8.5.10). Catalysed by [DsrC]-trisulfide reductase subunit M: Tgr7_2191; [DsrC]-trisulfide reductase subunit K: Tgr7_2192; [DsrC]-trisulfide reductase subunit O: Tgr7_2195; [DsrC]-trisulfide reductase subunit P: Tgr7_2196.

Reaction sequence 5 (genes listed for only part of it)
1) Acetyl-CoA <=> Pyruvate. Reaction R01196 or R10866. No gene is listed for this step.
2) Pyruvate <=> Phosphoenolpyruvate. ATP + Pyruvate + H2O <=> AMP + Phosphoenolpyruvate + Orthophosphate (R00199, EC 2.7.9.2). Catalysed by pyruvate, water dikinase: Tgr7_2934.
3) Phosphoenolpyruvate <=> Oxaloacetate. Orthophosphate + Oxaloacetate <=> H2O + Phosphoenolpyruvate + CO2 (R00345, EC 4.1.1.31). Catalysed by phosphoenolpyruvate carboxylase: Tgr7_0875.
  Alternative to steps 2-3: Pyruvate <=> Oxaloacetate. ATP + Pyruvate + HCO3- <=> ADP + Orthophosphate + Oxaloacetate (R00344, EC 6.4.1.1). Catalysed by pyruvate carboxylase subunit A: Tgr7_1915; pyruvate carboxylase subunit B: Tgr7_1916.
4) Oxaloacetate <=> (S)-Malate. Reaction R00342 (Tgr7_2971), as in step 8 of reaction sequence 3.
5) (S)-Malate <=> Fumarate. Reaction R01082 (Tgr7_1848), as in step 7 of reaction sequence 3.
6) Fumarate <=> Succinate. Reaction R02164 (Tgr7_1467, Tgr7_1481, Tgr7_1465, Tgr7_1466), as in step 6 of reaction sequence 3.
7) Succinate <=> Succinyl-CoA. ATP + Succinate + CoA <=> ADP + Orthophosphate + Succinyl-CoA (R00405, EC 6.2.1.5). Catalysed by succinyl-CoA synthetase alpha subunit: Tgr7_0810; succinyl-CoA synthetase beta subunit: Tgr7_0808.
8) Succinyl-CoA <=> 2-Oxoglutarate. Reaction R01197. No gene is listed for this step.
9) 2-Oxoglutarate <=> Isocitrate. Isocitrate + NADP+ <=> 2-Oxoglutarate + CO2 + NADPH + H+ (R00267, EC 1.1.1.42). Catalysed by isocitrate dehydrogenase: Tgr7_1840.
10) Isocitrate <=> cis-Aconitate. Isocitrate <=> cis-Aconitate + H2O (R01900, EC 4.2.1.3). Catalysed by aconitate hydratase A / 2-methylisocitrate dehydratase: Tgr7_1844.
11) cis-Aconitate <=> Citrate. Citrate <=> cis-Aconitate + H2O (R01325, EC 4.2.1.3). Catalysed by aconitate hydratase A / 2-methylisocitrate dehydratase: Tgr7_1844.
12) Citrate <=> (3S)-Citryl-CoA. Reaction R01322. No gene is listed for this step.
13) (3S)-Citryl-CoA <=> Oxaloacetate + Acetyl-CoA. Reaction R00354. No gene is listed for this step.

Reaction sequence 6 (genes listed for only part of it)
1) Glycine <=> L-Serine. 5,10-Methylenetetrahydrofolate + Glycine + H2O <=> Tetrahydrofolate + L-Serine (R00945, EC 2.1.2.1). Catalysed by glycine hydroxymethyltransferase: Tgr7_0615, Tgr7_1557.
2) L-Serine <=> Hydroxypyruvate. L-Serine + Glyoxylate <=> Hydroxypyruvate + Glycine (R00588, EC 2.6.1.45). Catalysed by alanine-glyoxylate transaminase / serine-glyoxylate transaminase / serine-pyruvate transaminase: Tgr7_1551.
3) Hydroxypyruvate <=> D-Glycerate. D-Glycerate + NAD+ <=> Hydroxypyruvate + NADH + H+ (R01388, EC 1.1.1.29). Catalysed by glycerate dehydrogenase: Tgr7_1201.
4) D-Glycerate <=> 2-Phospho-D-glycerate. D-Glycerate + ATP <=> 2-Phospho-D-glycerate + ADP (R08572, EC 2.7.1.165). Catalysed by glycerate 2-kinase: Tgr7_0931.
5) 2-Phospho-D-glycerate <=> Phosphoenolpyruvate. 2-Phospho-D-glycerate <=> Phosphoenolpyruvate + H2O (R00658, EC 4.2.1.11). Catalysed by enolase 1/2/3: Tgr7_1184.
6) Phosphoenolpyruvate <=> Oxaloacetate. Reaction R00345 (Tgr7_0875), as in step 3 of reaction sequence 5.
7) Oxaloacetate <=> (S)-Malate. Reaction R00342 (Tgr7_2971), as in step 8 of reaction sequence 3.
8) (S)-Malate <=> L-Malyl-CoA. Reaction R01256. No gene is listed for this step.
9) L-Malyl-CoA <=> Glyoxylate. Reaction R00473. No gene is listed for this step.
10) Glyoxylate <=> Glycine. Reaction R00588 (Tgr7_1551), as in step 2 of reaction sequence 6.

Further reactions
  Acetyl-CoA <=> Malonyl-CoA. ATP + Acetyl-CoA + HCO3- <=> ADP + Orthophosphate + Malonyl-CoA (R00742, EC 6.4.1.2). Catalysed by acetyl-CoA carboxylase, biotin carboxylase subunit: Tgr7_0368; acetyl-CoA carboxylase carboxyl transferase subunit alpha: Tgr7_1177; acetyl-CoA carboxylase carboxyl transferase subunit beta: Tgr7_1255; acetyl-CoA carboxylase biotin carboxyl carrier protein: Tgr7_0369.
  Propenoyl-CoA <=> Propanoyl-CoA. Propanoyl-CoA + NADP+ <=> Propenoyl-CoA + NADPH + H+ (R00919, EC 1.3.1.-). Catalysed by acrylyl-CoA reductase (NADPH): Tgr7_1505, Tgr7_3061.
  Acetoacetyl-CoA <=> Acetyl-CoA. 2 Acetyl-CoA <=> CoA + Acetoacetyl-CoA (R00238, EC 2.3.1.9). Catalysed by acetyl-CoA C-acetyltransferase: Tgr7_1514.
  2-Hydroxymuconate <=> gamma-Oxalocrotonate (R03966, EC 5.3.2.6). Catalysed by 4-oxalocrotonate tautomerase: Tgr7_0011.
  2-Hydroxy-5-methyl-cis,cis-muconate <=> 2-Oxo-5-methyl-cis-muconate (R05389, EC 5.3.2.6). Catalysed by 4-oxalocrotonate tautomerase: Tgr7_0011.
  Acetoacetyl-CoA <=> (R)-3-Hydroxybutanoyl-CoA. (R)-3-Hydroxybutanoyl-CoA + NADP+ <=> Acetoacetyl-CoA + NADPH + H+ (R01977, EC 1.1.1.36). Catalysed by acetoacetyl-CoA reductase: Tgr7_1515, Tgr7_1519.
  Oxaloacetate + Acetyl-CoA <=> Citrate. Citrate + CoA <=> Acetyl-CoA + H2O + Oxaloacetate (R00351, EC 2.3.3.1, 2.3.3.5). Catalysed by citrate synthase: Tgr7_1301; 2-methylcitrate synthase: Tgr7_1508.
  Isocitrate <=> Oxalosuccinate. Isocitrate + NADP+ <=> Oxalosuccinate + NADPH + H+ (R01899, EC 1.1.1.42). Catalysed by isocitrate dehydrogenase: Tgr7_1840.
  Oxalosuccinate <=> 2-Oxoglutarate. Oxalosuccinate <=> 2-Oxoglutarate + CO2 (R00268, EC 1.1.1.42). Catalysed by isocitrate dehydrogenase: Tgr7_1840.
  2-Oxoglutarate <=> L-Glutamate. L-Glutamate + NADP+ + H2O <=> 2-Oxoglutarate + Ammonia + NADPH + H+ (R00248, EC 1.4.1.13, 1.4.1.3). Catalysed by glutamate dehydrogenase (NAD(P)+): Tgr7_1853; glutamate synthase (NADPH) large chain: Tgr7_3033; glutamate synthase (NADPH) small chain: Tgr7_3019.
  5-Oxopentanoate <=> Glutarate. 5-Oxopentanoate + NAD+ + H2O <=> Glutarate + NADH + H+ (R02401, EC 1.2.1.20). Catalysed by succinate-semialdehyde dehydrogenase / glutarate-semialdehyde dehydrogenase: Tgr7_0333.
  Acetate <=> Acetyl-CoA. ATP + Acetate + CoA <=> AMP + Diphosphate + Acetyl-CoA (R00235, EC 6.2.1.1). Catalysed by acetyl-CoA synthetase: Tgr7_1019.
  10-Formyltetrahydrofolate <=> 5,10-Methenyltetrahydrofolate. 5,10-Methenyltetrahydrofolate + H2O <=> 10-Formyltetrahydrofolate + H+ (R01655, EC 3.5.4.9). Catalysed by methylenetetrahydrofolate dehydrogenase (NADP+) / methenyltetrahydrofolate cyclohydrolase: Tgr7_0937.
  5,10-Methenyltetrahydrofolate <=> 5,10-Methylenetetrahydrofolate. 5,10-Methylenetetrahydrofolate + NADP+ <=> 5,10-Methenyltetrahydrofolate + NADPH (R01220, EC 1.5.1.5). Catalysed by methylenetetrahydrofolate dehydrogenase (NADP+) / methenyltetrahydrofolate cyclohydrolase: Tgr7_0937.
  5,10-Methylenetetrahydrofolate <=> 5-Methyltetrahydrofolate. 5-Methyltetrahydrofolate + NAD+ <=> 5,10-Methylenetetrahydrofolate + NADH + H+ (R07168, EC 1.5.1.54). Catalysed by methylenetetrahydrofolate reductase (NADH): Tgr7_2896.
  (2R)-3-Sulfolactate <=> 3-Sulfopyruvate. (2R)-3-Sulfolactate + NAD+ <=> 3-Sulfopyruvate + NADH + H+ (R07136, EC 1.1.1.37). Catalysed by malate dehydrogenase: Tgr7_2971.
  L-Aspartate <=> 4-Phospho-L-aspartate. ATP + L-Aspartate <=> ADP + 4-Phospho-L-aspartate (R00480, EC 2.7.2.4). Catalysed by aspartate kinase: Tgr7_1290.
  4-Phospho-L-aspartate <=> L-Aspartate 4-semialdehyde. L-Aspartate 4-semialdehyde + Orthophosphate + NADP+ <=> 4-Phospho-L-aspartate + NADPH + H+ (R02291, EC 1.2.1.11). Catalysed by aspartate-semialdehyde dehydrogenase: Tgr7_1248.
  D-Fructose 6-phosphate <=> D-Fructose 1,6-bisphosphate. ATP + D-Fructose 6-phosphate <=> ADP + D-Fructose 1,6-bisphosphate (R00756, EC 2.7.1.11). Catalysed by ATP-dependent phosphofructokinase / diphosphate-dependent phosphofructokinase: Tgr7_0282, Tgr7_0355.
  (S)-Malate <=> Pyruvate + CO2. (S)-Malate + NADP+ <=> Pyruvate + CO2 + NADPH + H+ (R00216, EC 1.1.1.40). Catalysed by malate dehydrogenase (oxaloacetate-decarboxylating)(NADP+): Tgr7_1729, Tgr7_2970.
  Thiosulfate <=> Sulfate. Thiosulfate + 5 H2O + 8 Ferricytochrome c <=> 2 Sulfate + 8 Ferrocytochrome c + 10 H+ (R10151). Catalysed by L-cysteine S-thiosulfotransferase: Tgr7_0313, Tgr7_0853, Tgr7_0855, Tgr7_0857; L-cysteine S-thiosulfotransferase: Tgr7_0314, Tgr7_0854, Tgr7_0856, Tgr7_0858; S-sulfosulfanyl-L-cysteine sulfohydrolase: Tgr7_2223; sulfur-oxidizing protein SoxY: Tgr7_0037, Tgr7_2221; sulfur-oxidizing protein SoxZ: Tgr7_0036, Tgr7_2222.
  Hydrogen sulfide <=> Sulfur. Hydrogen sulfide + 2 Ferricytochrome c <=> Sulfur + 2 Ferrocytochrome c + 2 H+ (R09499, EC 1.8.2.3). Catalysed by sulfide dehydrogenase [flavocytochrome c] flavoprotein chain: Tgr7_0686, Tgr7_1737, Tgr7_3048; cytochrome subunit of sulfide dehydrogenase: Tgr7_0685, Tgr7_1738, Tgr7_3047.
  Nitrous oxide <=> Nitrogen. Nitrogen + 2 Ferricytochrome c + H2O <=> Nitrous oxide + 2 Ferrocytochrome c + 2 H+ (R02804, EC 1.7.2.4). Catalysed by nitrous-oxide reductase: Tgr7_2564.
  Glycolate <=> Glyoxylate. Glycolate + Oxygen <=> Glyoxylate + Hydrogen peroxide (R00475, EC 1.1.3.15). Catalysed by glycolate dehydrogenase FAD-linked subunit: Tgr7_2037; glycolate dehydrogenase FAD-binding subunit: Tgr7_2038; glycolate dehydrogenase iron-sulfur subunit: Tgr7_2039, Tgr7_2792.
  Glycolate <=> Glyoxylate. Glycolate + Acceptor <=> Glyoxylate + Reduced acceptor (R00476, EC 1.1.99.14). Catalysed by glycolate dehydrogenase FAD-linked subunit: Tgr7_2037; glycolate dehydrogenase FAD-binding subunit: Tgr7_2038; glycolate dehydrogenase iron-sulfur subunit: Tgr7_2039, Tgr7_2792.
  Glycolate <=> Glyoxylate. Glycolate + NAD+ <=> Glyoxylate + NADH + H+ (R00717, EC 1.1.1.29). Catalysed by glycerate dehydrogenase: Tgr7_1201.
  (S)-Malate <=> Glyoxylate. (S)-Malate + CoA <=> Acetyl-CoA + H2O + Glyoxylate (R00472, EC 2.3.3.9). Catalysed by malate synthase: Tgr7_2550.
  Pyruvate <=> Phosphoenolpyruvate. ATP + Pyruvate <=> ADP + Phosphoenolpyruvate (R00200, EC 2.7.1.40). Catalysed by pyruvate kinase: Tgr7_2890, Tgr7_3178.
  Pyruvate <=> Acetyl-CoA. Pyruvate + CoA + NAD+ <=> Acetyl-CoA + CO2 + NADH + H+ (R00209, EC 1.2.1.104). Catalysed by pyruvate dehydrogenase E1 component: Tgr7_2456; dihydrolipoyl dehydrogenase: Tgr7_0145, Tgr7_2256, Tgr7_2454; pyruvate dehydrogenase E2 component (dihydrolipoyllysine-residue acetyltransferase): Tgr7_2455.
  Succinate semialdehyde <=> Succinate. Succinate semialdehyde + NAD+ + H2O <=> Succinate + NADH + H+ (R00713, EC 1.2.1.16). Catalysed by succinate-semialdehyde dehydrogenase / glutarate-semialdehyde dehydrogenase: Tgr7_0333.
  Succinate semialdehyde <=> Succinate. Succinate semialdehyde + NADP+ + H2O <=> Succinate + NADPH + H+ (R00714, EC 1.2.1.16, 1.2.1.79). Catalysed by succinate-semialdehyde dehydrogenase / glutarate-semialdehyde dehydrogenase: Tgr7_0333.
  L-Glutamate <=> L-Glutamine. 2 L-Glutamate + NADP+ <=> L-Glutamine + 2-Oxoglutarate + NADPH + H+ (R00114, EC 1.4.1.13). Catalysed by glutamate synthase (NADPH) large chain: Tgr7_3033; glutamate synthase (NADPH) small chain: Tgr7_3019.
  L-Glutamate <=> 2-Oxoglutarate. L-Glutamate + NAD+ + H2O <=> 2-Oxoglutarate + Ammonia + NADH + H+ (R00243, EC 1.4.1.3). Catalysed by glutamate dehydrogenase (NAD(P)+): Tgr7_1853.
  2-Oxoglutarate <=> Succinyl-CoA. 2-Oxoglutarate + CoA + NAD+ <=> Succinyl-CoA + CO2 + NADH + H+ (R08549, EC 1.2.1.105). Catalysed by 2-oxoglutarate dehydrogenase E1 component: Tgr7_0079; dihydrolipoyl dehydrogenase: Tgr7_0145, Tgr7_2256, Tgr7_2454; 2-oxoglutarate dehydrogenase E2 component (dihydrolipoamide succinyltransferase): Tgr7_0078.
  L-Glutamate <=> L-Glutamyl-tRNA(Glu). tRNA(Glu) + L-Glutamate + ATP <=> L-Glutamyl-tRNA(Glu) + Diphosphate + AMP (R05578, EC 6.1.1.17). Catalysed by glutamyl-tRNA synthetase: Tgr7_1579.
  L-Glutamyl-tRNA(Glu) <=> (S)-4-Amino-5-oxopentanoate. L-Glutamyl-tRNA(Glu) + NADPH + H+ <=> (S)-4-Amino-5-oxopentanoate + tRNA(Glu) + NADP+ (R04109, EC 1.2.1.70). Catalysed by glutamyl-tRNA reductase: Tgr7_0523.
  (S)-4-Amino-5-oxopentanoate <=> 5-Aminolevulinate. 5-Aminolevulinate <=> (S)-4-Amino-5-oxopentanoate (R02272, EC 5.4.3.8). Catalysed by glutamate-1-semialdehyde 2,1-aminomutase: Tgr7_2421.
  5-Aminolevulinate <=> Porphobilinogen. 2 5-Aminolevulinate <=> Porphobilinogen + 2 H2O (R00036, EC 4.2.1.24). Catalysed by porphobilinogen synthase: Tgr7_0118.
  Porphobilinogen <=> Hydroxymethylbilane. 4 Porphobilinogen + H2O <=> Hydroxymethylbilane + 4 Ammonia (R00084, EC 2.5.1.61). Catalysed by hydroxymethylbilane synthase: Tgr7_0029.
  Hydroxymethylbilane <=> Uroporphyrinogen III. Hydroxymethylbilane <=> Uroporphyrinogen III + H2O (R03165, EC 4.2.1.75). Catalysed by uroporphyrinogen-III synthase: Tgr7_0028.
  Uroporphyrinogen III <=> Precorrin 2. 2 S-Adenosyl-L-methionine + Uroporphyrinogen III <=> 2 S-Adenosyl-L-homocysteine + Precorrin 2 (R03194, EC 2.1.1.107). Catalysed by uroporphyrin-III C-methyltransferase / precorrin-2 dehydrogenase / sirohydrochlorin ferrochelatase: Tgr7_2173.
  Precorrin 2 <=> Sirohydrochlorin. Precorrin 2 + NAD+ <=> Sirohydrochlorin + NADH + H+ (R03947, EC 1.3.1.76). Catalysed by uroporphyrin-III C-methyltransferase / precorrin-2 dehydrogenase / sirohydrochlorin ferrochelatase: Tgr7_2173.
  Isocitrate <=> Glyoxylate. Isocitrate <=> Succinate + Glyoxylate (R00479, EC 4.1.3.1). Catalysed by isocitrate/methylisocitrate lyase: Tgr7_2552.
  3-Phospho-D-glycerate <=> 3-Phosphonooxypyruvate. 3-Phospho-D-glycerate + NAD+ <=> 3-Phosphonooxypyruvate + NADH + H+ (R01513, EC 1.1.1.95). Catalysed by D-3-phosphoglycerate dehydrogenase / 2-oxoglutarate reductase: Tgr7_1472, Tgr7_1537.
  D-Fructose 6-phosphate <=> D-Fructose 1,6-bisphosphate. Diphosphate + D-Fructose 6-phosphate <=> Orthophosphate + D-Fructose 1,6-bisphosphate (R00764, EC 2.7.1.90). Catalysed by ATP-dependent phosphofructokinase / diphosphate-dependent phosphofructokinase: Tgr7_0282, Tgr7_0355.
  D-Ribose 5-phosphate <=> 5-Phospho-alpha-D-ribose 1-diphosphate. ATP + D-Ribose 5-phosphate <=> AMP + 5-Phospho-alpha-D-ribose 1-diphosphate (R01049, EC 2.7.6.1). Catalysed by ribose-phosphate pyrophosphokinase: Tgr7_0527.
  D-Lysine <=> 6-Amino-2-oxohexanoate. D-Lysine + 2-Oxo acid <=> 6-Amino-2-oxohexanoate + D-Amino acid (R02851, EC 2.6.1.21). Catalysed by D-alanine transaminase: Tgr7_2706.
  L-Serine <=> O-Acetyl-L-serine. L-Serine + Acetyl-CoA <=> O-Acetyl-L-serine + CoA (R00586, EC 2.3.1.30). Catalysed by serine O-acetyltransferase: Tgr7_2061, Tgr7_2377.
  L-Serine <=> 5,10-Methylenetetrahydromethanopterin. L-Serine + 5,6,7,8-Tetrahydromethanopterin <=> 5,10-Methylenetetrahydromethanopterin + Glycine + H2O (R09099, EC 2.1.2.1). Catalysed by glycine hydroxymethyltransferase: Tgr7_0615, Tgr7_1557.
  2-Phospho-D-glycerate <=> 3-Phospho-D-glycerate (R01518, EC 5.4.2.12). Catalysed by 2,3-bisphosphoglycerate-independent phosphoglycerate mutase: Tgr7_0222.
  alpha-D-Glucose 6-phosphate <=> beta-D-Fructose 6-phosphate (R02740, EC 5.3.1.9). Catalysed by glucose-6-phosphate isomerase: Tgr7_0871.
  4-Hydroxybenzoate <=> Phenol. 4-Hydroxybenzoate <=> Phenol + CO2 (R01238, EC 4.1.1.61). Catalysed by flavin prenyltransferase: Tgr7_2428.
  Methylamine <=> N-Methyl-L-glutamate. Methylamine + L-Glutamate <=> Ammonia + N-Methyl-L-glutamate (R01586, EC 2.1.1.21). Catalysed by methylamine---glutamate N-methyltransferase subunit A: Tgr7_1699; methylamine---glutamate N-methyltransferase subunit B: Tgr7_1700; methylamine---glutamate N-methyltransferase subunit C: Tgr7_0489, Tgr7_1701.
  L-Aspartate 4-semialdehyde <=> (2S,4S)-4-Hydroxy-2,3,4,5-tetrahydrodipicolinate. L-Aspartate 4-semialdehyde + Pyruvate <=> (2S,4S)-4-Hydroxy-2,3,4,5-tetrahydrodipicolinate + H2O (R10147, EC 4.3.3.7). Catalysed by 4-hydroxy-tetrahydrodipicolinate synthase: Tgr7_0827.
  Urea <=> HCO3- + Ammonia. Urea + 2 H2O <=> HCO3- + 2 Ammonia (R13420, EC 3.5.1.5). Catalysed by urease subunit alpha: Tgr7_3104; urease subunit beta: Tgr7_3103; urease subunit gamma: Tgr7_3102.
  Ammonia <=> L-Glutamine. ATP + L-Glutamate + Ammonia <=> ADP + Orthophosphate + L-Glutamine (R00253, EC 6.3.1.2). Catalysed by glutamine synthetase: Tgr7_1698, Tgr7_3085, Tgr7_3259.
  Acrylic acid <=> Acrylamide. Acrylic acid + Ammonia <=> Acrylamide + H2O (R05551, EC 3.5.1.4). Catalysed by amidase: Tgr7_3117.
  3'-Phosphoadenylyl sulfate <=> Adenylyl sulfate. 3'-Phosphoadenylyl sulfate + H2O <=> Adenylyl sulfate + Orthophosphate (R00508, EC 3.1.3.7). Catalysed by 3'(2'), 5'-bisphosphate nucleotidase: Tgr7_2932.
  Sulfite <=> Sulfate. Sulfite + Quinone + H2O <=> Sulfate + Hydroquinone (R11487, EC 1.8.5.6). Catalysed by sulfite dehydrogenase (quinone) subunit SoeA: Tgr7_0340; sulfite dehydrogenase (quinone) subunit SoeB: Tgr7_0339; sulfite dehydrogenase (quinone) subunit SoeC: Tgr7_0338.
  O-Succinyl-L-homoserine + Hydrogen sulfide <=> L-Homocysteine + Succinate (R01288, EC 2.5.1.-). Catalysed by O-succinylhomoserine sulfhydrylase: Tgr7_0930.
  Thiosulfate <=> Sulfite. Thiosulfate + Cyanide ion <=> Sulfite + Thiocyanate (R01931, EC 2.8.1.1). Catalysed by thiosulfate sulfurtransferase: Tgr7_0258.
  D-Glucose 1-phosphate <=> UDP-glucose. UTP + D-Glucose 1-phosphate <=> Diphosphate + UDP-glucose (R00289, EC 2.7.7.9). Catalysed by UTP--glucose-1-phosphate uridylyltransferase: Tgr7_1549.
  UDP-glucose <=> UDP-glucuronate. UDP-glucose + H2O + 2 NAD+ <=> UDP-glucuronate + 2 NADH + 2 H+ (R00286, EC 1.1.1.22). Catalysed by UDPglucose 6-dehydrogenase: Tgr7_2339.
  Trithionate <=> HSO3-. Trithionate + HO- + NAD+ + 2 H2O <=> 3 HSO3- + NADH + H+ (R00295, EC 1.8.1.22). Catalysed by dissimilatory sulfite reductase alpha subunit: Tgr7_2185; dissimilatory sulfite reductase beta subunit: Tgr7_2186; dissimilatory sulfite reductase flavoprotein subunit: Tgr7_2193.
  D-Fructose <=> D-Fructose 1-phosphate. ATP + D-Fructose <=> ADP + D-Fructose 1-phosphate (R00866, EC 2.7.1.3). Catalysed by ketohexokinase: Tgr7_0113.
  D-Fructose 1-phosphate <=> Glycerone phosphate. D-Fructose 1-phosphate <=> Glycerone phosphate + D-Glyceraldehyde (R02568, EC 4.1.2.13). Catalysed by fructose-bisphosphate aldolase, class II: Tgr7_2889.
  beta-D-Glucose <=> beta-D-Glucose 6-phosphate. ATP + beta-D-Glucose <=> ADP + beta-D-Glucose 6-phosphate (R01600, EC 2.7.1.2). Catalysed by glucokinase: Tgr7_2721.
  alpha-D-Glucose <=> alpha-D-Glucose 6-phosphate. ATP + alpha-D-Glucose <=> ADP + alpha-D-Glucose 6-phosphate (R01786, EC 2.7.1.2). Catalysed by glucokinase: Tgr7_2721.
  D-Glucose 1-phosphate <=> alpha-D-Glucose 6-phosphate (R00959, EC 5.4.2.2). Catalysed by phosphoglucomutase: Tgr7_1484.
  Benzoyl phosphate <=> Benzoate. Benzoyl phosphate + H2O <=> Benzoate + Orthophosphate (R01421, EC 3.6.1.7). Catalysed by acylphosphatase: Tgr7_2243.
  L-Homoserine <=> O-Phospho-L-homoserine. ATP + L-Homoserine <=> ADP + O-Phospho-L-homoserine (R01771, EC 2.7.1.39). Catalysed by homoserine kinase type II: Tgr7_0084.
  O-Phospho-L-homoserine <=> L-Threonine. O-Phospho-L-homoserine + H2O <=> L-Threonine + Orthophosphate (R01466, EC 4.2.3.1). Catalysed by threonine synthase: Tgr7_1440.
  L-Homoserine <=> L-Aspartate 4-semialdehyde. L-Homoserine + NAD+ <=> L-Aspartate 4-semialdehyde + NADH + H+ (R01773, EC 1.1.1.3). Catalysed by homoserine dehydrogenase: Tgr7_1439.
  L-Homoserine <=> L-Aspartate 4-semialdehyde. L-Homoserine + NADP+ <=> L-Aspartate 4-semialdehyde + NADPH + H+ (R01775, EC 1.1.1.3). Catalysed by homoserine dehydrogenase: Tgr7_1439.
  L-Homoserine <=> O-Succinyl-L-homoserine. Succinyl-CoA + L-Homoserine <=> CoA + O-Succinyl-L-homoserine (R01777, EC 2.3.1.46). Catalysed by homoserine O-succinyltransferase/O-acetyltransferase: Tgr7_0495.
  (S)-Lactate <=> Pyruvate. (S)-Lactate + NAD+ <=> Pyruvate + NADH + H+ (R00703, EC 1.1.1.27). Catalysed by L-lactate dehydrogenase: Tgr7_1919.
  N-Succinyl-LL-2,6-diaminoheptanedioate <=> LL-2,6-Diaminoheptanedioate. N-Succinyl-LL-2,6-diaminoheptanedioate + H2O <=> Succinate + LL-2,6-Diaminoheptanedioate (R02734, EC 3.5.1.18). Catalysed by succinyl-diaminopimelate desuccinylase: Tgr7_1150.
  LL-2,6-Diaminoheptanedioate <=> meso-2,6-Diaminoheptanedioate (R02735, EC 5.1.1.7). Catalysed by diaminopimelate epimerase: Tgr7_0045.
  meso-2,6-Diaminoheptanedioate <=> L-Lysine. meso-2,6-Diaminoheptanedioate <=> L-Lysine + CO2 (R00451, EC 4.1.1.20). Catalysed by diaminopimelate decarboxylase: Tgr7_0041.
  L-Fuculose 1-phosphate <=> (S)-Lactaldehyde + Glycerone phosphate. L-Fuculose 1-phosphate <=> Glycerone phosphate + (S)-Lactaldehyde (R02262, EC 4.1.2.17). Catalysed by L-fuculose-phosphate aldolase: Tgr7_1228.
  2-Carboxy-2,5-dihydro-5-oxofuran-2-acetate <=> 2-Oxo-2,3-dihydrofuran-5-acetate. 2-Carboxy-2,5-dihydro-5-oxofuran-2-acetate <=> 2-Oxo-2,3-dihydrofuran-5-acetate + CO2 (R03470, EC 4.1.1.44). Catalysed by 4-carboxymuconolactone decarboxylase: Tgr7_1473.
  O-Phospho-L-serine <=> 3-Phosphonooxypyruvate. O-Phospho-L-serine + 2-Oxoglutarate <=> 3-Phosphonooxypyruvate + L-Glutamate (R04173, EC 2.6.1.52). Catalysed by phosphoserine aminotransferase: Tgr7_1536.
  2,3,4,5-Tetrahydrodipicolinate <=> (2S,4S)-4-Hydroxy-2,3,4,5-tetrahydrodipicolinate. 2,3,4,5-Tetrahydrodipicolinate + NAD+ + H2O <=> (2S,4S)-4-Hydroxy-2,3,4,5-tetrahydrodipicolinate + NADH + H+ (R04198, EC 1.17.1.8). Catalysed by 4-hydroxy-tetrahydrodipicolinate reductase: Tgr7_0974.
  2,3,4,5-Tetrahydrodipicolinate <=> (2S,4S)-4-Hydroxy-2,3,4,5-tetrahydrodipicolinate. 2,3,4,5-Tetrahydrodipicolinate + NADP+ + H2O <=> (2S,4S)-4-Hydroxy-2,3,4,5-tetrahydrodipicolinate + NADPH + H+ (R04199, EC 1.17.1.8). Catalysed by 4-hydroxy-tetrahydrodipicolinate reductase: Tgr7_0974.
  Protoanemonin <=> cis-Acetylacrylate. Protoanemonin + H2O <=> cis-Acetylacrylate (R05510, EC 3.1.1.45). Catalysed by carboxymethylenebutenolidase: Tgr7_0666.
  2,3,4,5-Tetrahydrodipicolinate <=> N-Succinyl-2-L-amino-6-oxoheptanedioate. Succinyl-CoA + 2,3,4,5-Tetrahydrodipicolinate + H2O <=> CoA + N-Succinyl-2-L-amino-6-oxoheptanedioate (R04365, EC 2.3.1.117). Catalysed by 2,3,4,5-tetrahydropyridine-2,6-dicarboxylate N-succinyltransferase: Tgr7_1152.
  N-Succinyl-LL-2,6-diaminoheptanedioate <=> N-Succinyl-2-L-amino-6-oxoheptanedioate. N-Succinyl-LL-2,6-diaminoheptanedioate + 2-Oxoglutarate <=> N-Succinyl-2-L-amino-6-oxoheptanedioate + L-Glutamate (R04475, EC 2.6.1.17). Catalysed by acetylornithine/N-succinyldiaminopimelate aminotransferase: Tgr7_2464; N-succinyldiaminopimelate aminotransferase: Tgr7_1153.
  cis-4-Carboxymethylenebut-2-en-4-olide <=> 2-Maleylacetate. cis-4-Carboxymethylenebut-2-en-4-olide + H2O <=> 2-Maleylacetate (R03893, EC 3.1.1.45). Catalysed by carboxymethylenebutenolidase: Tgr7_0666.
  cis-2-Chloro-4-carboxymethylenebut-2-en-1,4-olide <=> 2-Chloromaleylacetate. cis-2-Chloro-4-carboxymethylenebut-2-en-1,4-olide + H2O <=> 2-Chloromaleylacetate (R05511, EC 3.1.1.45). Catalysed by carboxymethylenebutenolidase: Tgr7_0666.
  trans-4-Carboxymethylenebut-2-en-4-olide <=> 2-Maleylacetate. trans-4-Carboxymethylenebut-2-en-4-olide + H2O <=> 2-Maleylacetate (R06838, EC 3.1.1.45). Catalysed by carboxymethylenebutenolidase: Tgr7_0666.
  Urea-1-carboxylate <=> CO2. Urea-1-carboxylate + H2O <=> 2 CO2 + 2 Ammonia (R00005, EC 3.5.1.54). Catalysed by allophanate hydrolase: Tgr7_3090.
  2,5-Dichloro-carboxymethylenebut-2-en-4-olide <=> 2,5-Dichloro-4-oxohex-2-enedioate. 2,5-Dichloro-carboxymethylenebut-2-en-4-olide + H2O <=> 2,5-Dichloro-4-oxohex-2-enedioate (R06835, EC 3.1.1.45). Catalysed by carboxymethylenebutenolidase: Tgr7_0666.
  2-Phenylacetamide <=> Phenylacetic acid. 2-Phenylacetamide + H2O <=> Phenylacetic acid + Ammonia (R02540, EC 3.5.1.4). Catalysed by amidase: Tgr7_3117.
  Benzamide <=> Benzoate. Benzamide + H2O <=> Benzoate + Ammonia (R05590, EC 3.5.1.4). Catalysed by amidase: Tgr7_3117.
  2,4-Diamino-6-nitrotoluene <=> 2,4-Diamino-6-hydroxylaminotoluene (R08034, EC 1.12.99.6). Catalysed by hydrogenase large subunit: Tgr7_1266; hydrogenase small subunit: Tgr7_1269.
  2,4-Diamino-6-hydroxylaminotoluene <=> 2,4,6-Triaminotoluene (R08035, EC 1.8.1.22). Catalysed by dissimilatory sulfite reductase alpha subunit: Tgr7_2185; dissimilatory sulfite reductase beta subunit: Tgr7_2186; dissimilatory sulfite reductase flavoprotein subunit: Tgr7_2193.
  5-Fluoromuconolactone <=> 2-Maleylacetate. 5-Fluoromuconolactone + H2O <=> 2-Maleylacetate + Hydrofluoric acid (R08120, EC 3.1.1.45). Catalysed by carboxymethylenebutenolidase: Tgr7_0666.
  4-Fluoromuconolactone <=> 2-Maleylacetate. 4-Fluoromuconolactone + H2O <=> 2-Maleylacetate + Hydrofluoric acid (R08121, EC 3.1.1.45). Catalysed by carboxymethylenebutenolidase: Tgr7_0666.
  2,3,5-Trichlorodienelactone <=> 2,3,5-Trichloromaleylacetate. 2,3,5-Trichlorodienelactone + H2O <=> 2,3,5-Trichloromaleylacetate (R09136, EC 3.1.1.45). Catalysed by carboxymethylenebutenolidase: Tgr7_0666.
  3-Chloro-2-methyldienelactone <=> 3-Chloro-2-methylmaleylacetate. 3-Chloro-2-methyldienelactone + H2O <=> 3-Chloro-2-methylmaleylacetate (R09220, EC 3.1.1.45). Catalysed by carboxymethylenebutenolidase: Tgr7_0666.
  2-Chloro-5-methyl-cis-dienelactone <=> 2-Chloro-5-methylmaleylacetate. 2-Chloro-5-methyl-cis-dienelactone + H2O <=> 2-Chloro-5-methylmaleylacetate (R09222, EC 3.1.1.45). Catalysed by carboxymethylenebutenolidase: Tgr7_0666.
  Guanidine <=> Carboxyguanidine. ATP + Guanidine + HCO3- <=> ADP + Orthophosphate + Carboxyguanidine (R13626, EC 6.3.4.26). Catalysed by urea/guanidine carboxylase: Tgr7_3089.
  Carboxyguanidine <=> Urea-1-carboxylate. Carboxyguanidine + H2O <=> Urea-1-carboxylate + Ammonia (R13628, EC 3.5.1.140). Catalysed by carboxyguanidine deiminase: Tgr7_3087; carboxyguanidine deiminase: Tgr7_3088.

Other genes on the map
  Tgr7_2054: ferredoxin, 2Fe-2S type, ISC system [K04755]

This pathway is Microbial metabolism in diverse environments - Thioalkalivibrio sulfidiphilus.
KEGG pathway tgr01120
Class: Pathway map

Modules complete in this genome
  Pentose phosphate pathway (Pentose phosphate cycle) (M00004)
  Pentose phosphate pathway, oxidative phase, glucose-6P => ribulose-5P (M00006)
  Pentose phosphate pathway, non-oxidative phase, fructose-6P => ribose-5P (M00007)
  Sulfur oxidation, SOX system, thiosulfate => sulfate (M00595)
  Dissimilatory sulfate reduction, sulfate => H2S (M00596)
  CAM (Crassulacean acid metabolism), dark (M00168)
  Reductive pentose phosphate cycle (Calvin cycle) (M00165)
  Sulfide oxidation, sulfide => sulfur (M00985)
  Methylcitrate cycle (M00982)
